Cardiolipin Biosynthesis CL(18:4(6Z,9Z,12Z,15Z)/18:0/16:0/18:0) (SMP0219452)

Organism: Homo sapiens
Category: Metabolite Pathway / Metabolic

Reactions among these elements
1. Dihydroxyacetone phosphate + NADH => Glycerol 3-phosphate + NAD; catalysed by Glycerol-3-phosphate dehydrogenase [NAD(+)], cytoplasmic (GPD1)
2. Stearidonoyl-CoA + Glycerol 3-phosphate => Coenzyme A + LysoPA(18:4(6Z,9Z,12Z,15Z)/0:0); catalysed by Glycerol-3-phosphate acyltransferase (GPAM)

Proteins
Glycerol-3-phosphate dehydrogenase [NAD(+)], cytoplasmic (GPD1, P21695); 1-Acyl-sn-glycerol-3-phosphate acyltransferase epsilon (AGPAT5, Q9NUQ2); Phosphatidate cytidylyltransferase 2 (CDS2, O95674); CDP-diacylglycerol--glycerol-3-phosphate 3-phosphatidyltransferase, mitochondrial (PGS1, Q32NB8); Phosphatidylglycerophosphatase and protein-tyrosine phosphatase 1 (PTPMT1, Q8WUK0); Cardiolipin synthase (CRLS1, Q9UJA2); Glycerol-3-phosphate acyltransferase

Genes in the diagram
GPAM

Metabolites
CDP-DG(16:0/18:0); Coenzyme A; Cytidine monophosphate; Cytidine triphosphate; Dihydroxyacetone phosphate; Glycerol 3-phosphate; Hydrogen Ion; LysoPA(18:4(6Z,9Z,12Z,15Z)/0:0); NAD; NADH; PA(18:4(6Z,9Z,12Z,15Z)/18:0); PG(16:0/16:0); Phosphate; Pyrophosphate; Stearidonoyl-CoA; Stearoyl-CoA; Water

Summary
Cardiolipin (CL) is an important component of the inner mitochondrial membrane where it constitutes about 20% of the total lipid composition. It is essential for the optimal function of numerous enzymes that are involved in mitochondrial energy metabolism (Wikipedia). Cardiolipin biosynthesis occurs mainly in the mitochondria, but there also exists an alternative synthesis route for CDP-diacylglycerol that takes place in the endoplasmic reticulum. This second route may supplement this pathway. All membrane-localized enzymes are coloured dark green in the image. First, dihydroxyacetone phosphate (or glycerone phosphate) from glycolysis is used by the cytosolic enzyme glycerol-3-phosphate dehydrogenase [NAD(+)] to synthesize sn-glycerol 3-phosphate. Second, the mitochondrial outer membrane enzyme glycerol-3-phosphate acyltransferase esterifies an acyl-group to the sn-1 position of sn-glycerol 3-phosphate to form 1-acyl-sn-glycerol 3-phosphate (lysophosphatidic acid or LPA). Third, the enzyme 1-acyl-sn-glycerol-3-phosphate acyltransferase converts LPA into phosphatidic acid (PA or 1,2-diacyl-sn-glycerol 3-phosphate) by esterifying an acyl-group to the sn-2 position of the glycerol backbone. PA is then transferred to the inner mitochondrial membrane to continue cardiolipin synthesis. Fourth, magnesium-dependent phosphatidate cytidylyltransferase catalyzes the conversion of PA into CDP-diacylglycerol. Fifth, CDP-diacylglycerol--glycerol-3-phosphate 3-phosphatidyltransferase synthesizes phosphatidylglycerophosphate (PGP). Sixth, phosphatidylglycerophosphatase and protein-tyrosine phosphatase dephosphorylates PGP to form phosphatidylglycerol (PG). Last, cardiolipin synthase catalyzes the synthesis of cardiolipin by transferring a phosphatidyl group from a second CDP-diacylglycerol to PG. It requires a divalent metal cation cofactor.

References
PMID 16678169, PMID 21173190, PMID 22409430, PMID 16460752, PMID 24549054, PMID 7772607, PMID 14702039, PMID 17974005